One subsystem of 1249615.4 (emmamglass/PATHGENN), a genome-scale metabolic model of Mycobacterium tuberculosis K: 12 reactions and 9 genes.
The model file names no subsystems; reactions are grouped by the subsystem or pathway that their identifiers have in BiGG, VMH, KEGG or MetaCyc, so a group may be only a fragment of its pathway.
The model names genes by KEGG entries, such as mtu:Rv1406. These are probably homologs, not this organism's own genes.

reaction | equation | compartment | EC | gene rule | PMID
10-Formyltetrahydrofolate:L-methionyl-tRNA N-formyltransferase | 10-Formyltetrahydrofolate + L-Methionyl-tRNA ⇌ Tetrahydrofolate + N-Formylmethionyl-tRNA + H+ | cytosol | 2.1.2.9 | mtu:Rv1406 or ean:Eab7_1776 | -
N2-Formyl-N1-(5-phospho-D-ribosyl)glycinamide formyltransferase | 2 H+ + Tetrahydrofolate + N-Formyl-GAR ⇌ GAR + H2O + 5-10-Methenyltetrahydrofolate | cytosol | 2.1.2.2 | mte:CCDC5079_0363 or mte:CCDC5079_0882 | -
5,6,7,8-Tetrahydrofolate:Nadp+ Oxidoreductase | Folate + 2 NADPH + 2 H+ ⇌ 2 NADP + Tetrahydrofolate | cytosol | 1.5.1.3 | mtb:TBMG_01212 | -
5,6,7,8-tetrahydrofolate:NADP+ oxidoreductase | NADP + Tetrahydrofolate ⇌ NADPH + H+ + Dihydrofolate | cytosol | 1.5.1.3 | mtb:TBMG_01212 | -
Dihydrofolate:NAD+ oxidoreductase | NAD + Dihydrofolate ⇌ NADH + H+ + Folate | cytosol | 1.5.1.3 | mtb:TBMG_01212 | -
5,6,7,8-Tetrahydrofolate:NAD+ oxidoreductase | 2 NAD + Tetrahydrofolate ⇌ 2 NADH + 2 H+ + Folate | cytosol | 1.5.1.3 | mtb:TBMG_01212 | -
Dihydrofolate:NADP+ oxidoreductase | NADP + Dihydrofolate ⇌ NADPH + H+ + Folate | cytosol | 1.5.1.3 | mtb:TBMG_01212 | -
5,6,7,8-Tetrahydrofolate:NAD+ oxidoreductase | NADH + H+ + Dihydrofolate ⇌ NAD + Tetrahydrofolate | cytosol | 1.5.1.3 | mtb:TBMG_01212 | -
RXN-6321 | 5-Formyltetrahydrofolate + H+ → 5-10-Methenyltetrahydrofolate + H2O | cytosol | 2.1.2.10 | mmas:MYMAC_006077 or mte:CCDC5079_2046 | -
5-Formyltetrahydrofolate Cyclo-Ligase | ATP + 5-Formyltetrahydrofolate → ADP + Phosphate + 5-10-Methenyltetrahydrofolate | cytosol | 6.3.3.2 | mtb:TBMG_02997 | -
5-Methyltetrahydrofolate:Nad+ Oxidoreductase | NADH + H+ + 5-10-Methylenetetrahydrofolate ⇌ NAD + 5-Methyltetrahydrofolate | cytosol | 1.5.1.20 | bbar:RHAL1_02630 | -
5,10-methylenetetrahydrofolate reductase (FADH)-(NADP) | NADPH + H+ + 5-10-Methylenetetrahydrofolate ⇌ NADP + 5-Methyltetrahydrofolate | cytosol | 1.5.1.20 | bbar:RHAL1_02630 | -

Subsystem: One carbon pool by folate